One subsystem of AGORA2 Delftia acidovorans SPH 1, a genome-scale metabolic model of Delftia acidovorans SPH 1, version 2.01: 12 reactions and 2 genes.

1. Glycerone Phosphate Phosphohydrolase (Fostamatinib), periplasmatic
   O2 [periplasm] + R788 (Fostamatinib) [periplasm] -> CO2 [periplasm] + H+ [cytosol] + phosphate [cytosol] + R406 [periplasm]

2. Chloramphenicol Microbiota nitroreduction
   Chloramphenicol + H+ + NADPH <-> H2O + NADP+ + Nitrosochloramphenicol  (cytosol)
   Genes: 398578.5.3150.peg

3. Chloramphenicol Microbiota nitroreduction, periplasmatic
   Chloramphenicol [periplasm] + H+ [cytosol] + NADPH [cytosol] <-> H2O [cytosol] + NADP+ [cytosol] + Nitrosochloramphenicol [periplasm]

4. Cytochrome Cbb3 oxidase (Ubiquinol), periplasmatic
   4 H+ [cytosol] + 0.5 O2 [cytosol] + Ubiquinol-8 [cytosol] -> H2O [cytosol] + 4 H+ [periplasm] + Ubiquinone-8 [cytosol]

5. Clonazepam Microbiota nitroreduction
   Clonazepam + 3 H+ + 3 NADPH <-> 7-Aminoclonazepam + 2 H2O + 3 NADP+  (cytosol)
   Genes: 398578.5.3150.peg

6. Clonazepam Microbiota nitroreduction, periplasmatic
   Clonazepam [periplasm] + 3 H+ [cytosol] + 3 NADPH [cytosol] <-> 7-Aminoclonazepam [periplasm] + 2 H2O [cytosol] + 3 NADP+ [cytosol]

7. Cytosine Deaminase (5-Fluorocytosine)
   5-Fluorocytosine + H2O + H+ -> 5-Fluorouracil + Ammonium  (cytosol)
   Genes: 398578.5.5038.peg

8. H+/K+ Gastric/Non-Gastric P-ATPase And ABC ATPase, periplasmatic, EC 3.6.3.10, 3.6.3.12
   ATP [cytosol] + H2O [cytosol] + potassium [periplasm] -> ADP [cytosol] + H+ [periplasm] + potassium [cytosol] + phosphate [cytosol]

9. Nitric oxide reductase (Menaquinol), periplasmatic
   Menaquinol 8 [cytosol] + 2 Nitric oxide [periplasm] -> H2O [periplasm] + Menaquinone 8 [cytosol] + Nitrous oxide [periplasm]

10. Nitrazepam Microbiota nitroreduction
   3 H+ + 3 NADPH + Nitrazepam, Benzalin, Neozepam <-> 7-Amino Nitrozepam + 2 H2O + 3 NADP+  (cytosol)
   Genes: 398578.5.3150.peg

11. Nitrazepam Microbiota nitroreduction, irreversible, periplasmatic
   3 H+ [periplasm] + 3 NADPH [cytosol] + Nitrazepam, Benzalin, Neozepam [periplasm] -> 7-Amino Nitrozepam [periplasm] + 2 H2O [periplasm] + 3 NADP+ [cytosol]

12. NAD(P) transhydrogenase, periplasmatic, EC 1.6.1.1
   2 H+ [periplasm] + NADH [cytosol] + NADP+ [cytosol] -> 2 H+ [cytosol] + NAD+ [cytosol] + NADPH [cytosol]

Genes: 398578.5.3150.peg, 398578.5.5038.peg

Subsystem: Drug metabolism